GLYCINE, SERINE, ALANINE AND THREONINE METABOLISM in an organism or community that the file does not name
Subsystem of reduced_model_CF_WT_P2_Bio143 (LewisLabUCSD/iCHO3K), a genome-scale metabolic model of an organism or community that the file does not name. It holds 20 reactions and 24 genes.

1. 2-Aminoacrylate hydrolysis (2AMACHYD), EC 4.3.1.17
   h2o + 2-aminoacrylate → ammonium + pyruvate  (cytosol)
   Genes: Sds or Sdsl

2. L-Serine:pyruvate aminotransferase Glycine, serine and threonine metabolism EC:2.6.1.51 (r0160)
   pyruvate + l-serine → l-alanine + hydroxypyruvate  (cytosol)
   Genes: Agxt

3. Aldose reductase (ALR), EC 1.2.1.19, 1.2.1.23, 1.2.1.49
   h2o + NADP+ + methylglyoxal → 2 H+ + NADPH + pyruvate  (cytosol)
   Genes: Akr1b1

4. p-cumic alcohol:NAD+ oxidoreductase Glycine, serine and threonine metabolism EC:1.2.1.8 (BETALDHx)
   h2o + NAD+ + betaine aldehyde ⇌ 2 H+ + NADH + glycine betaine  (cytosol)
   Genes: Aldh7a1 or Aldh9a1

5. p-Cumic alcohol:NADP+ oxidoreductase Glycine, serine and threonine metabolism EC:1.2.1.8 (r0553)
   h2o + NADP+ + betaine aldehyde ⇌ 2 H+ + NADPH + glycine betaine  (cytosol)
   Genes: Aldh7a1

6. choline dehydrogenase (FAD acceptor), mitochondrial (CHOLD2m), EC 1.1.99.1
   FAD + choline c5h14no → FADH2 + betaine aldehyde  (mitochondrion)
   Genes: Chdh

7. betaine-aldehyde dehydrogenase, mitochondrial (BETALDHxm), EC 1.2.1.8
   h2o + NAD+ + betaine aldehyde → 2 H+ + NADH + glycine betaine  (mitochondrion)
   Genes: Aldh7a1

8. glycine hydroxymethyltransferase, reversible, mitochondrial (GHMT2rm), EC 2.1.2.1
   5,6,7,8-tetrahydrofolate + l-serine ⇌ glycine + h2o + 5,10-methylenetetrahydrofolate  (mitochondrion)
   Genes: Shmt2 or Shmt1

9. 5-aminolevulinate synthase (ALASm), EC 2.3.1.37
   glycine + H+ + succinyl-coa → CoA + co2 + 5-amino-4-oxopentanoate  (mitochondrion)
   Genes: Alas2 or Alas1

10. glycine-cleavage complex (lipoylprotein), mitochondrial (GCCam), EC 1.4.4.2
   glycine + H+ + lipoylprotein s2x ⇌ co2 + s aminomethyldihydrolipoylprotein ch6ns2x  (mitochondrion)
   Genes: Gldc and (Gcsh or LOC100756550)

11. glycine-cleavage complex (lipoylprotein) irreversible, mitochondrial (GCCbim), EC 2.1.2.10
   5,6,7,8-tetrahydrofolate + s aminomethyldihydrolipoylprotein ch6ns2x → ammonium + 5,10-methylenetetrahydrofolate + dihydrolipolprotein h2s2x  (mitochondrion)
   Genes: Amt and (Gcsh or LOC100756550)

12. glycine-cleavage complex (lipoylprotein), mitochondrial (GCCcm), EC 1.8.1.4
   NAD+ + dihydrolipolprotein h2s2x ⇌ H+ + NADH + lipoylprotein s2x  (mitochondrion)
   Genes: Dld or LOC100774281

13. Glycolate:Oxygen 2-Oxidoreductase (HMR_7703)
   o2 + glycolate c2h3o3 → hydrogen peroxide + glyoxylate  (cytosol)
   Genes: Hao1 or Hao2

14. phosphoglycerate dehydrogenase (PGCD), EC 1.1.1.95
   NAD+ + 3-phospho-d-glycerate → H+ + NADH + 3-phosphohydroxypyruvate  (cytosol)
   Genes: Phgdh

15. phosphoserine transaminase (PSERT), EC 2.6.1.52
   l-glutamate(1-) + 3-phosphohydroxypyruvate → 2-oxoglutarate + o-phospho-l-serine  (cytosol)
   Genes: Psat1

16. phosphoserine phosphatase (L-serine) (PSP_L), EC 3.1.3.3
   h2o + o-phospho-l-serine → phosphate + l-serine  (cytosol)
   Genes: Psph

17. glycine hydroxymethyltransferase, reversible (GHMT2r), EC 2.1.2.1
   l-serine + 5,6,7,8-tetrahydrofolate ⇌ h2o + glycine + 5,10-methylenetetrahydrofolate  (cytosol)
   Genes: Shmt1

18. glycine N-methyltransferase (GNMT), EC 2.1.1.156, 2.1.1.162, 2.1.1.20
   s-adenosyl-l-methionine + glycine → H+ + s-adenosyl-l-homocysteine + sarcosine c3h7no2  (cytosol)
   Genes: LOC100769585

19. serine racemase (SERR), EC 5.1.1.10, 5.1.1.18
   l-serine ⇌ d-serine  (cytosol)
   Genes: Srr

20. dihydrolipoamide dehydrogenase (GCC2cm), EC 1.8.1, 1.8.1.4
   NAD+ + dihydrolipoamide c8h17nos2 ⇌ H+ + NADH + lipoamide c8h15nos2  (mitochondrion)
   Genes: Dld and (Gcsh or LOC100756550)